Lipopolysaccharide biosynthesis in Shigella flexneri 2930 71
Subsystem of AGORA2 Shigella flexneri 2930 71, a genome-scale metabolic model of Shigella flexneri 2930 71, version 2.01. It holds 30 reactions and 21 genes.

- D-Arabinose 5-phosphate + Water + Phosphoenolpyruvate <=> 3-Deoxy-D-manno-octulosonate 8-phosphate + hydrogenphosphate in the cytosol. 3-deoxy-D-manno-octulosonic-acid 8-phosphate synthease, reversible (EC 2.5.1.55), encoded by SF293071_RS14045.
- Water + 3-Deoxy-D-manno-octulosonate 8-phosphate => 3-Deoxy-D-manno-2-octulosonate + hydrogenphosphate in the cytosol. 3-deoxy-manno-octulosonate-8-phosphatase (EC 3.1.3.45), encoded by SF293071_RS05125.
- CTP + 3-Deoxy-D-manno-2-octulosonate => CMP-3-deoxy-D-manno-octulosonate + Diphosphate in the cytosol. 3-deoxy-manno-octulosonate cytidylyltransferase (EC 2.7.7.38), encoded by SF293071_RS15565.
- CMP-3-deoxy-D-manno-octulosonate + KDO-lipid IV(A) <=> CMP + proton + KDO(2)-lipid IV(A) in the cytosol. 3-deoxy-D-manno-octulosonic acid transferase (EC 2.4.99.13), no gene assigned.
- Dodecanoyl-ACP (n-C12:0ACP) + KDO(2)-lipid IV(A) => acyl carrier protein + KDO(2)-lipid IV(A) with laurate in the cytosol. Endotoxin Synthesis (lauroyl transferase) (EC 2.3.1.-), encoded by SF293071_RS08630 or SF293071_RS14735 or SF293071_RS11465.
- KDO(2)-lipid IV(A) with laurate + Myristoyl-ACP (n-C14:0ACP) => acyl carrier protein + KDO(2)-lipid (A) in the cytosol. Endotoxin Synthesis (myristoyl transferase) (EC 2.3.1.-), no gene assigned.
- ADP-L-glycero-D-manno-heptose + KDO(2)-lipid (A) => ADP + proton + heptosyl-kdo2-lipidA in the cytosol. heptosyltransferase I (LPS core synthesis) (EC 2.4.1.-), encoded by SF293071_RS02445.
- ADP-L-glycero-D-manno-heptose + heptosyl-kdo2-lipidA => ADP + proton + heptosyl-heptosyl-kdo2-lipidA in the cytosol. heptosyltransferase II (LPS core synthesis) (EC 2.4.1.-), encoded by SF293071_RS02440.
- ATP + heptosyl-heptosyl-kdo2-lipidA => ADP + proton + phospho-heptosyl-heptosyl-kdo2-lipidA in the cytosol. LPS heptose kinase I (LPS core synthesis) (EC 2.7.1.166), encoded by SF293071_RS02470.
- ADP-L-glycero-D-manno-heptose + phospho-heptosyl-heptosyl-kdo2-lipidA => ADP + proton + heptosyl-phospho-heptosyl-heptosyl-kdo2-lipidA in the cytosol. heptosyltransferase III (LPS core synthesis) (EC 2.4.1.-), no gene assigned.
- ATP + heptosyl-phospho-heptosyl-heptosyl-kdo2-lipidA => ADP + proton + phospho-heptosyl-phospho-heptosyl-heptosyl-kdo2-lipidA in the cytosol. LPS heptose kinase II (LPS core synthesis) (EC 2.7.1.167), encoded by SF293071_RS0124500.
- CMP-3-deoxy-D-manno-octulosonate + phospho-heptosyl-phospho-heptosyl-heptosyl-kdo2-lipidA => CMP + proton + kdo-phospho-heptosyl-phospho-heptosyl-heptosyl-kdo2-lipidA in the cytosol. 3-deoxy-D-manno-octulosonic acid transferase III (LPS core biosynthesis) (EC 2.4.99.12), no gene assigned.
- dTDP-L-rhamnose + kdo-phospho-heptosyl-phospho-heptosyl-heptosyl-kdo2-lipidA => dTDP + proton + inner core oligosaccharide lipid A (E coli) in the cytosol. rhamnosyltransferase I (LPS core biosynthesis) (EC 2.4.1.-), no gene assigned.
- inner core oligosaccharide lipid A (E coli) + UDPglucose => glucosyl-inner core oligosaccharide lipid A + proton + UDP in the cytosol. glucosyltransferase I (LPS core synthesis) (EC 2.4.1.-), encoded by SF293071_RS02475.
- glucosyl-inner core oligosaccharide lipid A + UDPglucose => galactosyl-glucosyl-inner core oligosaccharide lipid A + proton + UDP in the cytosol. galactosyltransferase I (LPS core synthesis) (EC 2.4.1.-), no gene assigned.
- galactosyl-glucosyl-inner core oligosaccharide lipid A + UDPglucose => glucosyl-galactosyl-glucosyl-inner core oligosaccharide lipid A + proton + UDP in the cytosol. glucosyltransferase II (LPS core synthesis) (EC 2.4.1.-), no gene assigned.
- glucosyl-galactosyl-glucosyl-inner core oligosaccharide lipid A + UDPglucose => glucosyl-glucosyl-galactosyl-glucosyl-inner core oligosaccharide lipid A + proton + UDP in the cytosol. glucosyltransferase III (LPS core synthesis) (EC 2.4.1.-), encoded by SF293071_RS02465.
- ADP-L-glycero-D-manno-heptose + glucosyl-glucosyl-galactosyl-glucosyl-inner core oligosaccharide lipid A => ADP + core oligosaccharide lipid A + proton in the cytosol. heptosyltransferase IV (LPS core synthesis) (EC 2.4.1.56), encoded by SF293071_RS02455.
- CMP-3-deoxy-D-manno-octulosonate + 2,3,23-Tetrakis(beta-hydroxymyristoyl)-D-glucosaminyl-1,6-beta-D-glucosamine 1,4-bisphosphate => CMP + proton + KDO-lipid IV(A) in the cytosol. 3-deoxy-D-manno-octulosonic acid transferase (EC 2.4.99.12), no gene assigned.
- Sedoheptulose 7-phosphate <=> D-Glycero-D-manno-heptose 7-phosphate in the cytosol. sedoheptulose 7-phosphate isomerase (reversible) (EC 5.3.1.-), no gene assigned.
- ATP + D-Glycero-D-manno-heptose 7-phosphate => ADP + D-Glycero-D-manno-heptose 1,7-bisphosphate + proton in the cytosol. D-glycero-D-manno-heptose 7-phosphate kinase (EC 2.7.1.167, 2.7.7.70), no gene assigned.
- D-Glycero-D-manno-heptose 1,7-bisphosphate + Water => D-Glycero-D-manno-heptose 1-phosphate + hydrogenphosphate in the cytosol. D-glycero-D-manno-heptose 1,7-bisphosphate phosphatase (EC 3.1.3.82, 3.1.3.83), encoded by SF293071_RS18845.
- ATP + D-Glycero-D-manno-heptose 1-phosphate + proton => ADP-D-glycero-D-manno-heptose + Diphosphate in the cytosol. D-glycero-D-manno-hepose 1-phosphate adenyltransferase (EC 2.7.1.167, 2.7.7.70), no gene assigned.
- ADP-D-glycero-D-manno-heptose => ADP-L-glycero-D-manno-heptose in the cytosol. ADP-D-glycero-D-manno-heptose epimerase (EC 5.1.3.20), encoded by SF293071_RS02435.
- dTDP-4-dehydro-6-deoxy-L-mannose(2-) + proton + Nicotinamide adenine dinucleotide phosphate - reduced <=> dTDP-L-rhamnose + Nicotinamide adenine dinucleotide phosphate in the cytosol. dTDP-4-dehydrorhamnose reductase, reversible (EC 1.1.1.133), encoded by SF293071_RS10095.
- Water + UDP-3-O-(3-hydroxytetradecanoyl)-N-acetylglucosamine => Acetate + UDP-3-O-(3-hydroxytetradecanoyl)-D-glucosamine in the cytosol. UDP-3-O-acetylglucosamine deacetylase (EC 3.5.1.108), encoded by SF293071_RS19315.
- (R)-3-Hydroxytetradecanoyl-[acyl-carrier protein] + UDP-3-O-(3-hydroxytetradecanoyl)-D-glucosamine => acyl carrier protein + proton + UDP-2,3-bis(3-hydroxytetradecanoyl)glucosamine in the cytosol. UDP-3-O-(3-hydroxymyristoyl)glucosamine acyltransferase (EC 2.3.1.191), encoded by SF293071_RS18955.
- 2,3-Bis(3-hydroxytetradecanoyl)-beta-D-glucosaminyl 1-phosphate + UDP-2,3-bis(3-hydroxytetradecanoyl)glucosamine => proton + Lipid A Disaccharide + UDP in the cytosol. Lipid A disaccaride synthase (EC 2.4.1.182), encoded by SF293071_RS18940.
- ATP + Lipid A Disaccharide => ADP + proton + 2,3,23-Tetrakis(beta-hydroxymyristoyl)-D-glucosaminyl-1,6-beta-D-glucosamine 1,4-bisphosphate in the cytosol. Tetraacyldisaccharide 4kinase (EC 2.7.1.130), encoded by SF293071_RS15580.
- Water + UDP-2,3-bis(3-hydroxytetradecanoyl)glucosamine => 2 proton + 2,3-Bis(3-hydroxytetradecanoyl)-beta-D-glucosaminyl 1-phosphate + UMP in the cytosol. UDP-sugar hydrolase (EC 3.6.1.45), encoded by SF293071_RS17730.